Organism: Saccharomyces cerevisiae S288C
Source: YMDB

Reactions of these enzymes among the pathway's metabolites
1. PA(14:1(11Z)/14:1(11Z)) + Hydrogen Ion + Cytidine triphosphate => Pyrophosphate + CDP-DG(14:1(11Z)/14:1(11Z)); enzyme: Phosphatidate cytidylyltransferase (CDS1), Phosphatidate cytidylyltransferase, mitochondrial (TAM41)
2. CDP-DG(14:1(11Z)/14:1(11Z)) + Glycerol 3-phosphate => PGP(16:0/16:0) + Hydrogen Ion + Cytidine monophosphate; enzyme: CDP-diacylglycerol--glycerol-3-phosphate 3-phosphatidyltransferase (PGS1)
3. PGP(16:0/16:0) + water => phosphate + PG(16:0/16:0); enzyme: Phosphatidylglycerophosphatase GEP4, mitochondrial (GEP4)
4. PG(16:0/16:0) + CDP-DG(15:1(11Z)/25:1(11Z)) => Cytidine monophosphate + Hydrogen Ion + CL(14:1(11Z)/14:1(11Z)/15:1(11Z)/25:1(11Z)); enzyme: Cardiolipin synthase (CRD1)
5. CL(14:1(11Z)/14:1(11Z)/15:1(11Z)/25:1(11Z)) => 1-MLCL(0:0/16:0/16:0/16:0); enzyme: Cld1p (N1P9W4)
6. 2-MLCL(16:0/16:0/16:0/0:0) => CL(14:1(11Z)/14:1(11Z)/15:1(11Z)/25:1(11Z)); enzyme: Taz1p (N1NWI7)

Proteins
Probable 1-acyl-sn-glycerol-3-phosphate acyltransferase (SLC1, YDL052C, P33333); Glycerol-3-phosphate O-acyltransferase 1 (GPT1, YBL011W, P32784); Glycerol-3-phosphate O-acyltransferase 2 (GPT2, YKR067W, P36148); Lysophospholipid acyltransferase (ALE1, YOR175C, Q08548); CDP-diacylglycerol--glycerol-3-phosphate 3-phosphatidyltransferase (PGS1, YCL004W, P25578); Phosphatidate cytidylyltransferase (CDS1, YBR029C, P38221); Cardiolipin synthase (CRD1, YDL142C, Q07560); Lipase 5 (TGL5, YOR081C, Q12043); Lipase 4 (TGL4, YKR089C, P36165); Phosphatidylglycerophosphatase GEP4, mitochondrial (GEP4, YHR100C, P38812); Taz1p (N1NWI7); Cld1p (N1P9W4); Mitochondrial distribution and morphology protein 35 (MDM35, YKL053C-A, O60200); Mitochondrial distribution and morphology protein 10 (MDM10, YAL010C, P18409); Maintenance of mitochondrial morphology protein 1 (MMM1, YLL006W, P41800); Mitochondrial distribution and morphology protein 34 (MDM34, YGL219C, P53083); Phosphatidate cytidylyltransferase, mitochondrial (TAM41, YGR046W, P53230); Protein UPS1, mitochondrial (UPS1, YLR193C, Q05776); Lysophosphatidic acid:oleoyl-CoA acyltransferase 1 (LOA1, YPR139C, Q06508); Mitochondrial distribution and morphology protein 12 (MDM12, YOL009C, Q92328)

Metabolites
Coenzyme A; Glycerol 3-phosphate; Pyrophosphate; LPA(16:0/0:0); Cytidine triphosphate; Palmityl-CoA; Dihydroxyacetone phosphate; Cytidine monophosphate; NADPH; NADP; hexadec-2-enoyl-CoA; palmitoyl-CoA; hydron; water; phosphate; PA(16:0/16:1(9Z)); CL(14:1(11Z)/14:1(11Z)/15:1(11Z)/25:1(11Z)); 1-MLCL(0:0/16:0/16:0/16:0); 2-MLCL(16:0/16:0/16:0/0:0); CDP-DG(14:1(11Z)/14:1(11Z)); CDP-DG(15:1(11Z)/25:1(11Z)); PA(14:1(11Z)/14:1(11Z)); PGP(16:0/16:0); PG(16:0/16:0); Glycerone phosphate

Pathway: Cardiolipin Biosynthesis CL(14:1(11Z)/14:1(11Z)/15:1(11Z)/25:1(11Z)) (PW009373)